A KEGG organism pathway
Organism: Burkholderia mallei FMH 23344 (Prokaryotes > Bacteria > Betaproteobacteria > Burkholderia)
Derived from the reference map by orthology, which does not show that the pathway is active here.

## Reaction sequence 1
(1) L-Valine <=> 3-Methyl-2-oxobutanoic acid. L-Valine + 2-Oxoglutarate <=> 3-Methyl-2-oxobutanoic acid + L-Glutamate (R01214, EC 2.6.1.42). Catalysed by branched-chain amino acid aminotransferase: ilvE (DM51_88).
(2) 3-Methyl-2-oxobutanoic acid => 2-Dehydropantoate. 5,10-Methylenetetrahydrofolate + 3-Methyl-2-oxobutanoic acid + H2O <=> Tetrahydrofolate + 2-Dehydropantoate (R01226, EC 2.1.2.11). Catalysed by 3-methyl-2-oxobutanoate hydroxymethyltransferase: panB (DM51_1965).
(3) 2-Dehydropantoate <=> (R)-Pantoate. (R)-Pantoate + NADP+ <=> 2-Dehydropantoate + NADPH + H+ (R02472, EC 1.1.1.169). Catalysed by 2-dehydropantoate 2-reductase: DM51_1905, DM51_1176, DM51_143.
(4) New starting compound: L-Aspartate => beta-Alanine. L-Aspartate <=> beta-Alanine + CO2 (R00489, EC 4.1.1.11). Catalysed by aspartate 1-decarboxylase: panD (DM51_472).
(5) (R)-Pantoate + beta-Alanine => Pantothenate. ATP + (R)-Pantoate + beta-Alanine <=> AMP + Diphosphate + Pantothenate (R02473, EC 6.3.2.1). Catalysed by pantoate--beta-alanine ligase: panC (DM51_473).

## Reaction sequence 2
(1) Pantothenate => D-4'-Phosphopantothenate. ATP + Pantothenate <=> ADP + D-4'-Phosphopantothenate (R03018, EC 2.7.1.33). Catalysed by type III pantothenate kinase: coaX (DM51_3049).
(2) D-4'-Phosphopantothenate => (R)-4'-Phosphopantothenoyl-L-cysteine. CTP + D-4'-Phosphopantothenate + L-Cysteine <=> CMP + Diphosphate + (R)-4'-Phosphopantothenoyl-L-cysteine (R04231, EC 6.3.2.5). Catalysed by phosphopantothenoylcysteine decarboxylase / phosphopantothenate---cysteine ligase: coaBC (DM51_1889).
(3) (R)-4'-Phosphopantothenoyl-L-cysteine => Pantetheine 4'-phosphate. (R)-4'-Phosphopantothenoyl-L-cysteine <=> Pantetheine 4'-phosphate + CO2 (R03269, EC 4.1.1.36). Catalysed by phosphopantothenoylcysteine decarboxylase / phosphopantothenate---cysteine ligase: coaBC.
(4) Pantetheine 4'-phosphate <=> Dephospho-CoA. ATP + Pantetheine 4'-phosphate <=> Diphosphate + Dephospho-CoA (R03035, EC 2.7.7.3). Catalysed by pantetheine-phosphate adenylyltransferase: coaD (DM51_2722).
(5) Dephospho-CoA => CoA. ATP + Dephospho-CoA <=> ADP + CoA (R00130, EC 2.7.1.24). Catalysed by dephospho-CoA kinase: coaE (DM51_2172).

## Further reactions
* 3-Aminopropanal => beta-Alanine. 3-Aminopropanal + NAD+ + H2O <=> beta-Alanine + NADH + H+ (R00904, EC 1.2.1.3). Catalysed by aldehyde dehydrogenase (NAD+): DM51_1025, DM51_505.
* CoA + Apo-[acyl-carrier protein] => Acyl-carrier protein + Adenosine 3',5'-bisphosphate. CoA + Apo-[acyl-carrier protein] <=> Adenosine 3',5'-bisphosphate + Acyl-carrier protein (R01625, EC 2.7.8.7, 2.7.8.-). Catalysed by holo-[acyl-carrier protein] synthase: acpS (DM51_336); 4'-phosphopantetheinyl transferase: DM51_422, DM51_3680.
* Pyruvate => (S)-2-Acetolactate. (S)-2-Acetolactate + CO2 <=> 2 Pyruvate (R00226, EC 2.2.1.6). Catalysed by acetolactate synthase I/II/III large subunit: DM51_2600, DM51_3964, ilvB (DM51_1525), DM51_4983; acetolactate synthase I/III small subunit: ilvN (DM51_1524).
* (S)-2-Acetolactate => (R)-2,3-Dihydroxy-3-methylbutanoate. (R)-2,3-Dihydroxy-3-methylbutanoate + NADP+ <=> (S)-2-Acetolactate + NADPH + H+ (R04439, EC 1.1.1.86). Catalysed by ketol-acid reductoisomerase: DM51_5091, ilvC (DM51_1523).
* (R)-2,3-Dihydroxy-3-methylbutanoate => 3-Methyl-2-oxobutanoic acid. (R)-2,3-Dihydroxy-3-methylbutanoate <=> 3-Methyl-2-oxobutanoic acid + H2O (R04441, EC 4.2.1.9). Catalysed by dihydroxy-acid dehydratase: ilvD (DM51_451).
* 3-Ureidopropionate => beta-Alanine. 3-Ureidopropionate + H2O <=> beta-Alanine + CO2 + Ammonia (R00905, EC 3.5.1.6). Catalysed by beta-ureidopropionase / N-carbamoyl-L-amino-acid hydrolase: DM51_1863.
* Pantetheine => Pantetheine 4'-phosphate. ATP + Pantetheine <=> ADP + Pantetheine 4'-phosphate (R02971, EC 2.7.1.33). Catalysed by type III pantothenate kinase: coaX.
* N-((R)-Pantothenoyl)-L-cysteine => (R)-4'-Phosphopantothenoyl-L-cysteine. ATP + N-((R)-Pantothenoyl)-L-cysteine <=> ADP + (R)-4'-Phosphopantothenoyl-L-cysteine (R04391, EC 2.7.1.33). Catalysed by type III pantothenate kinase: coaX.

This pathway is Pantothenate and CoA biosynthesis - Burkholderia mallei FMH 23344.
KEGG pathway bmaf00770
Class: Metabolism > Metabolism of cofactors and vitamins

## Modules complete in this genome
* Valine/isoleucine biosynthesis, pyruvate => valine / 2-oxobutanoate => isoleucine (M00019)
* Pantothenate biosynthesis, valine/L-aspartate => pantothenate (M00119)
* Coenzyme A biosynthesis, pantothenate => CoA (M00120)
